SRR9274694.asm1 (Gibbons-Lab/2021_microbiome_course_data): Transport (part 1 of 2)
Organism: an organism or community that the file does not name
178 reactions and 102 genes.
The model file names no subsystems; reactions are grouped by the subsystem or pathway that their identifiers have in BiGG, VMH, KEGG or MetaCyc, so a group may be only a fragment of its pathway.

reaction | equation | compartment | EC | gene rule | PMID
2PGLYCt6: 2 Phosphoglycolate transport inout via proton symport | 2-Phosphoglycolate [extracellular space] + H+ [extracellular space] ⇌ 2-Phosphoglycolate [cytosol] + H+ [cytosol] | several | - | - | -
3MBAt6: 3 methylbutanoic acid transport H symport | 3 methylbutanoic acid [cytosol] + H+ [cytosol] ⇌ 3 methylbutanoic acid [extracellular space] + H+ [extracellular space] | several | - | - | -
4HPRO_LT_Et: Trans-4-Hydroxy-L-proline transport (transport mechanism unknown - evidence from biolog data) | Trans 4 Hydroxy L proline [extracellular space] ⇌ Trans 4 Hydroxy L proline [cytosol] | several | - | - | -
5MTRt2: 5 Methylthio D ribose transport inout via proton symport | 5-Methylthio-D-ribose [extracellular space] + H+ [extracellular space] → 5-Methylthio-D-ribose [cytosol] + H+ [cytosol] | several | - | - | -
ALAGLNtr: Dipeptide transport via ABC system ala-gln | Ala-Gln [extracellular space] + ATP [cytosol] + H2O [cytosol] → ADP [cytosol] + Ala-Gln [cytosol] + H+ [cytosol] + Phosphate [cytosol] | several | - | k141_2782_117 | -
ALAGLYtr: Dipeptide transport via ABC system ala-gly | L-alanylglycine [extracellular space] + ATP [cytosol] + H2O [cytosol] → ADP [cytosol] + L-alanylglycine [cytosol] + H+ [cytosol] + Phosphate [cytosol] | several | - | k141_2782_117 | -
ALAHIStr: Dipeptide transport via ABC system ala-his | Ala-His [extracellular space] + ATP [cytosol] + H2O [cytosol] → ADP [cytosol] + Ala-His [cytosol] + H+ [cytosol] + Phosphate [cytosol] | several | - | k141_2782_117 | -
ALALEUt: Dipeptide transport via ABC system ala-leu | Ala-Leu [extracellular space] + ATP [cytosol] + H2O [cytosol] → ADP [cytosol] + Ala-Leu [cytosol] + H+ [cytosol] + Phosphate [cytosol] | several | - | k141_2782_117 | -
ALATHRtr: Dipeptide transport via ABC system ala-thr | Ala-L-Thr-L [extracellular space] + ATP [cytosol] + H2O [cytosol] → ADP [cytosol] + Ala-L-Thr-L [cytosol] + H+ [cytosol] + Phosphate [cytosol] | several | - | k141_2782_117 | -
ALAabc: L-alanine transport via ABC system | L-Alanine [extracellular space] + ATP [cytosol] + H2O [cytosol] → ADP [cytosol] + L-Alanine [cytosol] + H+ [cytosol] + Phosphate [cytosol] | several | - | k141_1444_312 or k141_2388_1 or k141_309_46 or k141_362_2 | -
ARBt2r: L-arabinose transport via proton symport | L-Arabinose [extracellular space] + H+ [extracellular space] → L-Arabinose [cytosol] + H+ [cytosol] | several | - | k141_103_33 or k141_165_25 | -
ASNt2r: L asparagine reversible transport via proton symport | L-Asparagine [extracellular space] + H+ [extracellular space] → L-Asparagine [cytosol] + H+ [cytosol] | several | - | k141_2511_10 | -
ASPabc: L-aspartate transport via ABC system | L-Aspartate [extracellular space] + ATP [cytosol] + H2O [cytosol] → ADP [cytosol] + L-Aspartate [cytosol] + H+ [cytosol] + Phosphate [cytosol] | several | 3.6.3.21 | k141_2388_1 or k141_309_46 or k141_362_2 or k141_722_61 | -
ASPt2r: L aspartate reversible transport via proton symport | L-Aspartate [extracellular space] + H+ [extracellular space] → L-Aspartate [cytosol] + H+ [cytosol] | several | - | k141_2511_10 | -
BTNt: Biotin ABC transporter | ATP [cytosol] + Biotin [extracellular space] + H2O [cytosol] → ADP [cytosol] + Biotin [cytosol] + H+ [cytosol] + Phosphate [cytosol] | several | - | k141_152_2 and k141_2511_35 | -
CA2abc1: Calcium efflux  via ABC system | ATP [cytosol] + Calcium [cytosol] + H2O [cytosol] → ADP [cytosol] + Calcium [extracellular space] + H+ [cytosol] + Phosphate [cytosol] | several | 3.6.3.8 | k141_722_20 | -
CD2abc1: Cadmium transport out via ABC system | ATP [cytosol] + Cadmium [cytosol] + H2O [cytosol] → ADP [cytosol] + Cadmium [extracellular space] + H+ [cytosol] + Phosphate [cytosol] | several | 3.6.3.3, 3.6.3.46 | k141_105_196 or k141_722_38 | -
CELLBabc: Cellobiose transport via ATP transporter | ATP [cytosol] + Cellobiose [extracellular space] + H2O [cytosol] → ADP [cytosol] + Cellobiose [cytosol] + H+ [cytosol] + Phosphate [cytosol] | several | - | k141_1541_1 | -
CHLabc: Choline transport via ABC system | ATP [cytosol] + Choline [extracellular space] + H2O [cytosol] → ADP [cytosol] + Choline [cytosol] + H+ [cytosol] + Phosphate [cytosol] | several | - | k141_1144_71 or (k141_1144_71 and k141_1582_15) | -
CHOLSabc_1: Choline sulfate transport in via ABC system | ATP [cytosol] + Choline sulfate [extracellular space] + H2O [cytosol] → ADP [cytosol] + Choline sulfate [cytosol] + H+ [cytosol] + Phosphate [cytosol] | several | - | k141_1144_71 | -
COAt | Coenzyme A [extracellular space] ⇌ Coenzyme A [cytosol] | several | - | - | -
CRNabc: L-carnitine transport via ABC system | ATP [cytosol] + L-Carnitine [extracellular space] + H2O [cytosol] → ADP [cytosol] + L-Carnitine [cytosol] + H+ [cytosol] + Phosphate [cytosol] | several | - | k141_1144_71 | -
CSNt2: Cytosine transport in via proton symport | Cytosine [extracellular space] + H+ [extracellular space] → Cytosine [cytosol] + H+ [cytosol] | several | - | - | -
CYSabc: L-cysteine transport via ABC system | ATP [cytosol] + L-Cysteine [extracellular space] + H2O [cytosol] → ADP [cytosol] + L-Cysteine [cytosol] + H+ [cytosol] + Phosphate [cytosol] | several | 3.6.3.21 | k141_1079_102 or k141_2388_1 or k141_309_46 or k141_362_2 | -
Clt: Major Facilitator(MFS) TCDB:2.A.1.14.6 | Chloride [extracellular space] ⇌ Chloride [cytosol] | several | - | k141_1444_184 | -
DALAt2r: D-alanine transport via proton symport | D-Alanine [extracellular space] + H+ [extracellular space] → D-Alanine [cytosol] + H+ [cytosol] | several | - | k141_346_66 | -
DDCAt2pp: Dodecanoate transport via proton symport | Dodecanoate (n-C12:0) [periplasm] + H+ [periplasm] → Dodecanoate (n-C12:0) [cytosol] + H+ [cytosol] | several | - | - | -
DIPEPabc1: Dipeptide transport via ABC system  ala asp | Ala L asp L [extracellular space] + ATP [cytosol] + H2O [cytosol] → ADP [cytosol] + Ala L asp L [cytosol] + H+ [cytosol] + Phosphate [cytosol] | several | - | k141_2782_117 or (k141_1541_1 and k141_616_1) | -
DIPEPabc10: Dipeptide transport via ABC system  gly glu | ATP [cytosol] + Gly glu L [extracellular space] + H2O [cytosol] → ADP [cytosol] + Gly glu L [cytosol] + H+ [cytosol] + Phosphate [cytosol] | several | - | k141_2782_117 or (k141_1541_1 and k141_616_1) | -
DIPEPabc12: Dipeptide transport via ABC system  met ala | ATP [cytosol] + H2O [cytosol] + Met L ala L C8H16N2O3S [extracellular space] → ADP [cytosol] + H+ [cytosol] + Met L ala L C8H16N2O3S [cytosol] + Phosphate [cytosol] | several | - | k141_2782_117 or (k141_1541_1 and k141_616_1) | -
DIPEPabc13: Dipeptide transport via ABC system  gly asp | ATP [cytosol] + Gly asp L [extracellular space] + H2O [cytosol] → ADP [cytosol] + Gly asp L [cytosol] + H+ [cytosol] + Phosphate [cytosol] | several | - | k141_2782_117 or (k141_1541_1 and k141_616_1) | -
DIPEPabc14: Dipeptide transport via ABC system  gly pro L | ATP [cytosol] + Gly pro L C7H12N2O3 [extracellular space] + H2O [cytosol] → ADP [cytosol] + Gly pro L C7H12N2O3 [cytosol] + H+ [cytosol] + Phosphate [cytosol] | several | - | k141_2782_117 or (k141_1541_1 and k141_616_1) | -
DIPEPabc15: Dipeptide transport via ABC system  cgly | ATP [cytosol] + Cys Gly [extracellular space] + H2O [cytosol] → ADP [cytosol] + Cys Gly [cytosol] + H+ [cytosol] + Phosphate [cytosol] | several | - | k141_2782_117 or (k141_1541_1 and k141_616_1) | -
DIPEPabc3: Dipeptide transport via ABC system  ala glu | Ala L glu L [extracellular space] + ATP [cytosol] + H2O [cytosol] → ADP [cytosol] + Ala L glu L [cytosol] + H+ [cytosol] + Phosphate [cytosol] | several | - | k141_2782_117 or (k141_1541_1 and k141_616_1) | -
DIPEPabc8: Dipeptide transport via ABC system  gly asn | ATP [cytosol] + Gly asn L [extracellular space] + H2O [cytosol] → ADP [cytosol] + Gly asn L [cytosol] + H+ [cytosol] + Phosphate [cytosol] | several | - | k141_2782_117 or (k141_1541_1 and k141_616_1) | -
DRIBtex_1: 5-Deoxy-D-ribose transport by diffusion | 5'-deoxyribose [cytosol] → 5'-deoxyribose [extracellular space] | several | - | - | -
DSERt2: D-serine transport via proton symport | H+ [extracellular space] + D-Serine [extracellular space] → H+ [cytosol] + D-Serine [cytosol] | several | - | k141_346_66 | -
DXYLUDtex: 1-deoxy-d-xyluose transport | 1-deoxy-D-xylulose [extracellular space] ⇌ 1-deoxy-D-xylulose [periplasm] | several | - | - | -
ETHAt6: Ethanolamine transport inout via proton symport | Ethanolamine [extracellular space] + H+ [extracellular space] → Ethanolamine [cytosol] + H+ [cytosol] | several | - | k141_1419_1 | -
FE2abc: Iron (II) transport via ABC system | ATP [cytosol] + Fe2+ [extracellular space] + H2O [cytosol] → ADP [cytosol] + Fe2+ [cytosol] + H+ [cytosol] + Phosphate [cytosol] | several | - | k141_103_29 or k141_1916_66 or k141_433_33 or (k141_1916_65 and k141_1916_66) | -
FE3abc: Iron (III) transport via ABC system | ATP [cytosol] + Iron (Fe3+) [extracellular space] + H2O [cytosol] → ADP [cytosol] + Iron (Fe3+) [cytosol] + H+ [cytosol] + Phosphate [cytosol] | several | 3.6.3.30 | k141_1626_11 or k141_1634_25 or k141_1916_61 or k141_1916_65 or k141_1916_66 or (k141_1916_61 and k141_1916_65) or (k141_1916_65 and k141_1916_66) | -
FEDCabc: Iron  III  dicitrate transport via ABC system | ATP [cytosol] + 2 Citrate [extracellular space] + Iron (Fe3+) [extracellular space] + H2O [cytosol] → ADP [cytosol] + 2 Citrate [cytosol] + Iron (Fe3+) [cytosol] + H+ [cytosol] + Phosphate [cytosol] | several | - | k141_1626_46 or (k141_1634_25 and k141_1916_62) or (k141_1634_25 and k141_1916_65) or (k141_1916_62 and k141_1916_66) or (k141_1916_65 and k141_1916_66) | -
FRUt3: D-fructose transport in via proton symport (periplasm) | D-Fructose [periplasm] + H+ [periplasm] → D-Fructose [cytosol] + H+ [cytosol] | several | - | k141_1574_9 | -
GALCTNt2r: D-galactonate transport via proton symport, reversible | D-Galactonate [extracellular space] + H+ [extracellular space] → D-Galactonate [cytosol] + H+ [cytosol] | several | - | k141_1714_24 | -
GALCTRt2: Galactarate transport in via proton symport | D Galactarate [extracellular space] + H+ [extracellular space] → D Galactarate [cytosol] + H+ [cytosol] | several | - | - | -
GALMAN4abc: Galactomannan transport via ABC system | ATP [cytosol] + Galactomannan(n=4 repeat units mannose, alpha-1,4 man) [extracellular space] + H2O [cytosol] → ADP [cytosol] + Galactomannan(n=4 repeat units mannose, alpha-1,4 man) [cytosol] + H+ [cytosol] + Phosphate [cytosol] | several | - | k141_1444_310 and k141_1541_1 and k141_616_1 | -
GALMAN6abc: Galactomannan transport via ABC system | ATP [cytosol] + Galactomannan(n=6 repeat units mannose, alpha-1,4 man) [extracellular space] + H2O [cytosol] → ADP [cytosol] + Galactomannan(n=6 repeat units mannose, alpha-1,4 man) [cytosol] + H+ [cytosol] + Phosphate [cytosol] | several | - | k141_1444_310 and k141_1541_1 and k141_616_1 | -
GALTpts: Galactitol transport via PEP:Pyr PTS | Galactitol [extracellular space] + Phosphoenolpyruvate [cytosol] → Galactitol 1-phosphate [cytosol] + Pyruvate [cytosol] | several | - | k141_1444_15 | -
GALpts: Galactose transport via PTS | D-Galactose [extracellular space] + Phosphoenolpyruvate [cytosol] ⇌ D-Galactose 6-phosphate [cytosol] + Pyruvate [cytosol] | several | - | - | -
GALURt2r: D-galacturonate transport via proton symport, reversible | D-Galacturonate [extracellular space] + H+ [extracellular space] → D-Galacturonate [cytosol] + H+ [cytosol] | several | - | k141_1444_17 or k141_1714_24 | -
GALt2: D galactose transport in via proton symport | D-Galactose [extracellular space] + H+ [extracellular space] → D-Galactose [cytosol] + H+ [cytosol] | several | - | k141_165_25 or k141_819_20 | -
GLCMAN4abc: Glucomannan transport via ABC system | ATP [cytosol] + Glucomannan (n=4 repeat units, glc beta-1,4 man) [extracellular space] + H2O [cytosol] → ADP [cytosol] + Glucomannan (n=4 repeat units, glc beta-1,4 man) [cytosol] + H+ [cytosol] + Phosphate [cytosol] | several | - | k141_1444_310 and k141_1541_1 and k141_616_1 | -
GLCMAN6abc: Glucomannan transport via ABC system | ATP [cytosol] + Glucomannan (n=6 repeat units, glc beta-1,4 man) [extracellular space] + H2O [cytosol] → ADP [cytosol] + Glucomannan (n=6 repeat units, glc beta-1,4 man) [cytosol] + H+ [cytosol] + Phosphate [cytosol] | several | - | k141_1444_310 and k141_1541_1 and k141_616_1 | -
GLCNt2ir: D gluconate transport via proton symport | D Gluconate [extracellular space] + H+ [extracellular space] → D Gluconate [cytosol] + H+ [cytosol] | several | - | - | -
GLCNt2r: D-gluconate transport via proton symport, reversible | D-Gluconate [extracellular space] + H+ [extracellular space] → D-Gluconate [cytosol] + H+ [cytosol] | several | - | k141_961_31 | -
GLCURt2r: D-glucuronate transport via proton symport, reversible | D-Glucuronate [extracellular space] + H+ [extracellular space] → D-Glucuronate [cytosol] + H+ [cytosol] | several | - | k141_1444_17 or k141_1714_24 | -
GLCabc: D-glucose transport via ABC system | ATP [cytosol] + D-Glucose [extracellular space] + H2O [cytosol] → ADP [cytosol] + D-Glucose [cytosol] + H+ [cytosol] + Phosphate [cytosol] | several | 3.6.3.17 | k141_2677_1 | -
GLNabc: L-glutamine transport via ABC system | ATP [cytosol] + L-Glutamine [extracellular space] + H2O [cytosol] → ADP [cytosol] + L-Glutamine [cytosol] + H+ [cytosol] + Phosphate [cytosol] | several | 3.6.3.21 | k141_1079_102 or k141_1768_2 or k141_2388_1 or k141_2640_34 or k141_309_46 or k141_362_2 | -
GLUCAN2abc: Glucan transport via ATP transporter | ATP [cytosol] + Beta-1,3/1,4-glucan (Barley, n=6, Glc beta1->3,4 Glc) [extracellular space] + H2O [cytosol] → ADP [cytosol] + Beta-1,3/1,4-glucan (Barley, n=6, Glc beta1->3,4 Glc) [cytosol] + H+ [cytosol] + Phosphate [cytosol] | several | - | - | -
GLUCANabc: Glucan transport via ATP transporter | ATP [cytosol] + Beta-1,3/1,4-glucan (Barley, n=4, Glc beta1->3,4 Glc) [extracellular space] + H2O [cytosol] → ADP [cytosol] + Beta-1,3/1,4-glucan (Barley, n=4, Glc beta1->3,4 Glc) [cytosol] + H+ [cytosol] + Phosphate [cytosol] | several | - | - | -
GLUabc: L-glutamate transport via ABC system | ATP [cytosol] + L-Glutamate [extracellular space] + H2O [cytosol] → ADP [cytosol] + L-Glutamate [cytosol] + H+ [cytosol] + Phosphate [cytosol] | several | 3.6.3.21 | k141_2388_1 or k141_309_46 or k141_362_2 or k141_722_61 | -
GLUt4: Na+/glutamate symport | L-Glutamate [extracellular space] + Sodium [extracellular space] → L-Glutamate [cytosol] + Sodium [cytosol] | several | - | k141_105_34 | -
GLYBabc: Glycine betaine transport via ABC system | ATP [cytosol] + Glycine betaine [extracellular space] + H2O [cytosol] → ADP [cytosol] + Glycine betaine [cytosol] + H+ [cytosol] + Phosphate [cytosol] | several | - | k141_1144_71 or (k141_1144_70 and k141_1144_71) or (k141_1144_71 and k141_1582_15) or (k141_1144_69 and k141_1144_70 and k141_1144_71) | -
GLYC3Pabc: Sn-Glycerol 3-phosphate transport via ABC system | ATP [cytosol] + Glycerol 3-phosphate [extracellular space] + H2O [cytosol] → ADP [cytosol] + Glycerol 3-phosphate [cytosol] + H+ [cytosol] + Phosphate [cytosol] | several | 3.6.3.20 | k141_2677_1 | -
GLYCYSabc: Gly-Cys ABC transporters | ATP [cytosol] + Gly-Cys [extracellular space] + H2O [cytosol] → ADP [cytosol] + Gly-Cys [cytosol] + Phosphate [cytosol] | several | - | k141_2782_117 | -
GLYGLNtr: Dipeptide transport via ABC system gly-gln | ATP [cytosol] + Gly-Gln [extracellular space] + H2O [cytosol] → ADP [cytosol] + Gly-Gln [cytosol] + H+ [cytosol] + Phosphate [cytosol] | several | - | k141_2782_117 | -
GLYGLYGLNtr: Tripeptide transport | ATP [cytosol] + Glycine-glycine-glutamine tripeptide [extracellular space] + H2O [cytosol] → ADP [cytosol] + Glycine-glycine-glutamine tripeptide [cytosol] + H+ [cytosol] + Phosphate [cytosol] | several | - | k141_2782_117 | -
GLYLEUtr: Gly-Leu ABC transporters | ATP [cytosol] + Gly-Leu [extracellular space] + H2O [cytosol] → ADP [cytosol] + Gly-Leu [cytosol] + Phosphate [cytosol] | several | - | k141_2782_117 | -
GLYMETtr: Dipeptide transport via ABC system gly-met | ATP [cytosol] + Gly-Met [extracellular space] + H2O [cytosol] → ADP [cytosol] + Gly-Met [cytosol] + H+ [cytosol] + Phosphate [cytosol] | several | - | k141_2782_117 | -
GLYPHEtr: Gly-Phe ABC transporters | ATP [cytosol] + Gly-Phe [extracellular space] + H2O [cytosol] → ADP [cytosol] + Gly-Phe [cytosol] + Phosphate [cytosol] | several | - | k141_2782_117 | -
GLYTYRabc: Gly-Try ABC transporters | ATP [cytosol] + Gly-Tyr [extracellular space] + H2O [cytosol] → ADP [cytosol] + Gly-Tyr [cytosol] + Phosphate [cytosol] | several | - | k141_2782_117 | -
GLYabcpp: Glycine transport via ABC system | ATP [cytosol] + Glycine [periplasm] + H2O [cytosol] → ADP [cytosol] + Glycine [cytosol] + H+ [cytosol] + Phosphate [cytosol] | several | - | k141_105_8 or k141_722_61 | -
GTHRDt2_1: Glutathione transport | ATP [cytosol] + Reduced glutathione [extracellular space] + H2O [cytosol] → ADP [cytosol] + Reduced glutathione [cytosol] + H+ [cytosol] + Phosphate [cytosol] | several | - | k141_1079_102 or k141_722_61 | -
H2St1: H2s transport (diffusion) | Hydrogen sulfide [cytosol] ⇌ Hydrogen sulfide [extracellular space] | several | - | none (spontaneous) | -
HCO3abc: Bicarbonate transport via ABC | ATP [cytosol] + H2O [cytosol] + Bicarbonate [extracellular space] → ADP [cytosol] + H+ [cytosol] + Bicarbonate [cytosol] + Phosphate [cytosol] | several | - | k141_211_140 | -
HEMEti: Heme transport via ABC system | ATP [cytosol] + H2O [cytosol] + Protoheme [extracellular space] → ADP [cytosol] + H+ [cytosol] + Protoheme [cytosol] + Phosphate [cytosol] | several | 3.6.3.41 | k141_1916_65 | -
HISabc: L-histidine transport via ABC system | ATP [cytosol] + H2O [cytosol] + L-Histidine [extracellular space] → ADP [cytosol] + H+ [cytosol] + L-Histidine [cytosol] + Phosphate [cytosol] | several | 3.6.3.21 | k141_2388_1 or k141_309_46 or k141_362_2 | -
HMPPtr: Hydroxymethl pyrimidine phosphate ABC transport | 4-Amino-5-hydroxymethyl-2-methylpyrimidine [extracellular space] + ATP [cytosol] + H2O [cytosol] → 4-Amino-5-hydroxymethyl-2-methylpyrimidine [cytosol] + ADP [cytosol] + H+ [cytosol] + Phosphate [cytosol] | several | - | k141_1144_60 or k141_362_2 | -
HMR_9610: Na+/succinate symporter | Sodium [extracellular space] + Succinate [extracellular space] → Sodium [cytosol] + Succinate [cytosol] | several | - | k141_2782_73 | -
HPACt2r: Ydroxyphenylacetate transport in via proton symporter | 4-Hydroxyphenylacetate [extracellular space] + H+ [extracellular space] → 4-Hydroxyphenylacetate [cytosol] + H+ [cytosol] | several | - | - | -
ID3ACALDt: Indoleacetaldehyde transport  extracellular | Indole 3 acetaldehyde [cytosol] ⇌ Indole 3 acetaldehyde [extracellular space] | several | - | - | -
ILEabc: L-isoleucine transport via ABC system | ATP [cytosol] + H2O [cytosol] + L-Isoleucine [extracellular space] → ADP [cytosol] + H+ [cytosol] + L-Isoleucine [cytosol] + Phosphate [cytosol] | several | - | k141_1444_312 or k141_2388_1 or k141_309_46 or k141_362_2 | -
INSTabc: Inositol transport in via ABC transport | ATP [cytosol] + H2O [cytosol] + Myo-Inositol [extracellular space] → ADP [cytosol] + H+ [cytosol] + Myo-Inositol [cytosol] + Phosphate [cytosol] | several | - | k141_2677_1 | -
INSTt2: Inositol transport in via proton symport | H+ [extracellular space] + Myo-Inositol [extracellular space] → H+ [cytosol] + Myo-Inositol [cytosol] | several | - | k141_165_25 | -
LCYSTabc: Cysteate transport via ABC system | L-Cysteate [extracellular space] + ATP [cytosol] + H2O [cytosol] → L-Cysteate [cytosol] + ADP [cytosol] + H+ [cytosol] + Phosphate [cytosol] | several | - | k141_1602_1 and k141_256_2 | -
LEUabc: L-leucine transport via ABC system | ATP [cytosol] + H2O [cytosol] + L-Leucine [extracellular space] → ADP [cytosol] + H+ [cytosol] + L-Leucine [cytosol] + Phosphate [cytosol] | several | - | k141_1444_312 or k141_2388_1 or k141_309_46 or k141_362_2 | -
LEUt4rpp: L-leucine transport in via sodium symport | L-Leucine [periplasm] + Sodium [periplasm] ⇌ L-Leucine [cytosol] + Sodium [cytosol] | several | - | - | -
LIPOPBt: Lipoate transport via proton symport | H+ [extracellular space] + Lipoate [extracellular space] → H+ [cytosol] + Lipoate [cytosol] | several | - | k141_1527_3 | -